Pentose and glucuronate interconversions in Enterococcus faecium HF50215
Subsystem of AGORA2 Enterococcus faecium HF50215, a genome-scale metabolic model of Enterococcus faecium HF50215, version 2.01. It holds 9 reactions and 8 genes.

- L-arabinitol + NADP+ <=> L-arabinose + H+ + NADPH in the cytosol. L-arabinitol:NADP oxidoreductase (EC 1.1.1.21), encoded by SSG_RS11755.
- L-arabinose <=> L-Ribulose in the cytosol. L-arabinose isomerase (EC 5.3.1.4), encoded by SSG_RS13895.
- D-glucuronate <=> D-Fructuronate in the cytosol. glucuronate isomerase (D-glucuronate) (EC 5.3.1.12), encoded by SSG_RS15605.
- D-Mannonate + NAD+ <=> D-Fructuronate + H+ + NADH in the cytosol. Mannonate oxidoreductase (EC 1.1.1.57), encoded by SSG_RS09675.
- D-Galacturonate <=> D-Tagaturonate in the cytosol. glucuronate isomerase (D-galacturonate) (EC 5.3.1.12), encoded by SSG_RS15605.
- D-Altronate + NAD+ <=> H+ + NADH + D-Tagaturonate in the cytosol. tagaturonate reductase (EC 1.1.1.58), encoded by SSG_RS15615.
- D-Mannonate => 2-Dehydro-3-deoxy-D-gluconate + H2O in the cytosol. D-mannonate hydrolyase (EC 4.2.1.8), encoded by SSG_RS09680.
- L-Ribulose 5-phosphate <=> L-Xylulose 5-phosphate in the cytosol. L-ribulose-5-phosphate 3-epimerase (EC 5.1.3.22, 5.-.-.-), encoded by 1157485.3.868_38.peg.
- L-Ribulose 5-phosphate <=> D-xylulose 5-phosphate(2-) in the cytosol. L-ribulose-phosphate 4-epimerase (EC 5.1.3.4), encoded by SSG_RS13890.

Genes: SSG_RS11755, SSG_RS13895, SSG_RS15605, SSG_RS09675, SSG_RS09680, 1157485.3.868_38.peg, SSG_RS13890, SSG_RS15615